v1 (niazchebuet/mazie_CH): Reactions with no subsystem (part 6 of 94)
Organism: Zea mays
2256 reactions and 3193 genes.

reaction | equation | compartment | EC | gene rule | PMID
MR01107[q]: (18 1-18 1)-DAG to (18 1-18 1)-MGDG | UDP-Alpha-D-Galactose + (18:1-18:1)-DAG ⇌ UDP + 18:1/18:1-MGDG |  Mesophyll plastid | - | - | -
MR01125[q]: 18 1-18 1-MGDG to 18 1-18 2-MGDG | 18:1/18:1-MGDG → 2 H+ + 18:1/18:2-MGDG |  Mesophyll plastid | - | - | -
MR01126[q]: 18 1-18 2-MGDG to 18 2-18 2-MGDG | 18:1/18:2-MGDG → 2 H+ + 18:2/18:2-MGDG |  Mesophyll plastid | - | - | -
MR01144[q]: (18 1-18 1)-MGDG to (18 1-18 1)-DGDG | UDP-Alpha-D-Galactose + 18:1/18:1-MGDG ⇌ UDP + 18:1/18:1-DGDG |  Mesophyll plastid | - | - | -
MR01133[q]: 18 1-18 1-DGDG to 18 1-18 2-DGDG | 18:1/18:1-DGDG → 2 H+ + 18:1/18:2-DGDG |  Mesophyll plastid | - | - | -
MR01134[q]: 18 1-18 2-DGDG to 18 2-18 2-DGDG | 18:1/18:2-DGDG → 2 H+ + 18:2/18:2-DGDG |  Mesophyll plastid | - | - | -
MR01250[q]: (18 1-18 1)-DAG to (18 1)-2AG and Oleic acid | H2O + (18:1-18:1)-DAG → (9Z)-Octadecenoic Acid + (18:1)-2AG |  Mesophyll plastid | - | - | -
MR00507[q] | S-Adenosyl-L-Methionine + (9Z)-Octadecenoic Acid → H+ + Adenosyl-Homo-Cys + Dihydrosterculic-Acid |  Mesophyll plastid | - | GRMZM2G325606 or GRMZM2G469939 or GRMZM2G325606 or LOC103640019 or GRMZM2G325606 or LOC100272247 or GRMZM2G325606 or GRMZM2G424075 or GRMZM2G325606 or LOC100282753 or GRMZM2G325606 or LOC100282545 or GRMZM2G325606 or LOC541682 or GRMZM2G325606 or GRMZM2G351672 or GRMZM2G325606 or GRMZM2G351145 or GRMZM2G325606 or GRMZM2G014789 or GRMZM2G325606 or LOC100383478 or GRMZM2G325606 or AC210013.4_FGP003 or GRMZM2G325606 or LOC100282501 or GRMZM2G325606 or LOC103626299 or GRMZM2G325606 or LOC732837 or GRMZM2G325606 or LOC103652693 or GRMZM2G325606 or LOC103651303 or GRMZM2G325606 or LOC100281392 or GRMZM2G325606 or LOC100192647 or GRMZM2G325606 or LOC103643302 or GRMZM2G325606 or GRMZM2G428673 or GRMZM2G469939 or LOC103640019 or GRMZM2G469939 or LOC100272247 or GRMZM2G469939 or GRMZM2G424075 or GRMZM2G469939 or LOC100282753 or GRMZM2G469939 or LOC100282545 or GRMZM2G469939 or LOC541682 or GRMZM2G469939 or GRMZM2G351672 or GRMZM2G469939 or GRMZM2G351145 or GRMZM2G469939 or GRMZM2G014789 or GRMZM2G469939 or LOC100383478 or GRMZM2G469939 or AC210013.4_FGP003 or GRMZM2G469939 or LOC100282501 or GRMZM2G469939 or LOC103626299 or GRMZM2G469939 or LOC732837 or GRMZM2G469939 or LOC103652693 or GRMZM2G469939 or LOC103651303 or GRMZM2G469939 or LOC100281392 or GRMZM2G469939 or LOC100192647 or GRMZM2G469939 or LOC103643302 or GRMZM2G469939 or GRMZM2G428673 or LOC103640019 or LOC100272247 or LOC103640019 or GRMZM2G424075 or LOC103640019 or LOC100282753 or LOC103640019 or LOC100282545 or LOC103640019 or LOC541682 or LOC103640019 or GRMZM2G351672 or LOC103640019 or GRMZM2G351145 or LOC103640019 or GRMZM2G014789 or LOC103640019 or LOC100383478 or LOC103640019 or AC210013.4_FGP003 or LOC103640019 or LOC100282501 or LOC103640019 or LOC103626299 or LOC103640019 or LOC732837 or LOC103640019 or LOC103652693 or LOC103640019 or LOC103651303 or LOC103640019 or LOC100281392 or LOC103640019 or LOC100192647 or LOC103640019 or LOC103643302 or LOC103640019 or GRMZM2G428673 or LOC100272247 or GRMZM2G424075 or LOC100272247 or LOC100282753 or LOC100272247 or LOC100282545 or LOC100272247 or LOC541682 or LOC100272247 or GRMZM2G351672 or LOC100272247 or GRMZM2G351145 or LOC100272247 or GRMZM2G014789 or LOC100272247 or LOC100383478 or LOC100272247 or AC210013.4_FGP003 or LOC100272247 or LOC100282501 or LOC100272247 or LOC103626299 or LOC100272247 or LOC732837 or LOC100272247 or LOC103652693 or LOC100272247 or LOC103651303 or LOC100272247 or LOC100281392 or LOC100272247 or LOC100192647 or LOC100272247 or LOC103643302 or LOC100272247 or GRMZM2G428673 or GRMZM2G424075 or LOC100282753 or GRMZM2G424075 or LOC100282545 or GRMZM2G424075 or LOC541682 or GRMZM2G424075 or GRMZM2G351672 or GRMZM2G424075 or GRMZM2G351145 or GRMZM2G424075 or GRMZM2G014789 or GRMZM2G424075 or LOC100383478 or GRMZM2G424075 or AC210013.4_FGP003 or GRMZM2G424075 or LOC100282501 or GRMZM2G424075 or LOC103626299 or GRMZM2G424075 or LOC732837 or GRMZM2G424075 or LOC103652693 or GRMZM2G424075 or LOC103651303 or GRMZM2G424075 or LOC100281392 or GRMZM2G424075 or LOC100192647 or GRMZM2G424075 or LOC103643302 or GRMZM2G424075 or GRMZM2G428673 or LOC100282753 or LOC100282545 or LOC100282753 or LOC541682 or LOC100282753 or GRMZM2G351672 or LOC100282753 or GRMZM2G351145 or LOC100282753 or GRMZM2G014789 or LOC100282753 or LOC100383478 or LOC100282753 or AC210013.4_FGP003 or LOC100282753 or LOC100282501 or LOC100282753 or LOC103626299 or LOC100282753 or LOC732837 or LOC100282753 or LOC103652693 or LOC100282753 or LOC103651303 or LOC100282753 or LOC100281392 or LOC100282753 or LOC100192647 or LOC100282753 or LOC103643302 or LOC100282753 or GRMZM2G428673 or LOC100282545 or LOC541682 or LOC100282545 or GRMZM2G351672 or LOC100282545 or GRMZM2G351145 or LOC100282545 or GRMZM2G014789 or LOC100282545 or LOC100383478 or LOC100282545 or AC210013.4_FGP003 or LOC100282545 or LOC100282501 or LOC100282545 or LOC103626299 or LOC100282545 or LOC732837 or LOC100282545 or LOC103652693 or LOC100282545 or LOC103651303 or LOC100282545 or LOC100281392 or LOC100282545 or LOC100192647 or LOC100282545 or LOC103643302 or LOC100282545 or GRMZM2G428673 or LOC541682 or GRMZM2G351672 or LOC541682 or GRMZM2G351145 or LOC541682 or GRMZM2G014789 or LOC541682 or LOC100383478 or LOC541682 or AC210013.4_FGP003 or LOC541682 or LOC100282501 or LOC541682 or LOC103626299 or LOC541682 or LOC732837 or LOC541682 or LOC103652693 or LOC541682 or LOC103651303 or LOC541682 or LOC100281392 or LOC541682 or LOC100192647 or LOC541682 or LOC103643302 or LOC541682 or GRMZM2G428673 or GRMZM2G351672 or GRMZM2G351145 or GRMZM2G351672 or GRMZM2G014789 or GRMZM2G351672 or LOC100383478 or GRMZM2G351672 or AC210013.4_FGP003 or GRMZM2G351672 or LOC100282501 or GRMZM2G351672 or LOC103626299 or GRMZM2G351672 or LOC732837 or GRMZM2G351672 or LOC103652693 or GRMZM2G351672 or LOC103651303 or GRMZM2G351672 or LOC100281392 or GRMZM2G351672 or LOC100192647 or GRMZM2G351672 or LOC103643302 or GRMZM2G351672 or GRMZM2G428673 or GRMZM2G351145 or GRMZM2G014789 or GRMZM2G351145 or LOC100383478 or GRMZM2G351145 or AC210013.4_FGP003 or GRMZM2G351145 or LOC100282501 or GRMZM2G351145 or LOC103626299 or GRMZM2G351145 or LOC732837 or GRMZM2G351145 or LOC103652693 or GRMZM2G351145 or LOC103651303 or GRMZM2G351145 or LOC100281392 or GRMZM2G351145 or LOC100192647 or GRMZM2G351145 or LOC103643302 or GRMZM2G351145 or GRMZM2G428673 or GRMZM2G014789 or LOC100383478 or GRMZM2G014789 or AC210013.4_FGP003 or GRMZM2G014789 or LOC100282501 or GRMZM2G014789 or LOC103626299 or GRMZM2G014789 or LOC732837 or GRMZM2G014789 or LOC103652693 or GRMZM2G014789 or LOC103651303 or GRMZM2G014789 or LOC100281392 or GRMZM2G014789 or LOC100192647 or GRMZM2G014789 or LOC103643302 or GRMZM2G014789 or GRMZM2G428673 or LOC100383478 or AC210013.4_FGP003 or LOC100383478 or LOC100282501 or LOC100383478 or LOC103626299 or LOC100383478 or LOC732837 or LOC100383478 or LOC103652693 or LOC100383478 or LOC103651303 or LOC100383478 or LOC100281392 or LOC100383478 or LOC100192647 or LOC100383478 or LOC103643302 or LOC100383478 or GRMZM2G428673 or AC210013.4_FGP003 or LOC100282501 or AC210013.4_FGP003 or LOC103626299 or AC210013.4_FGP003 or LOC732837 or AC210013.4_FGP003 or LOC103652693 or AC210013.4_FGP003 or LOC103651303 or AC210013.4_FGP003 or LOC100281392 or AC210013.4_FGP003 or LOC100192647 or AC210013.4_FGP003 or LOC103643302 or AC210013.4_FGP003 or GRMZM2G428673 or LOC100282501 or LOC103626299 or LOC100282501 or LOC732837 or LOC100282501 or LOC103652693 or LOC100282501 or LOC103651303 or LOC100282501 or LOC100281392 or LOC100282501 or LOC100192647 or LOC100282501 or LOC103643302 or LOC100282501 or GRMZM2G428673 or LOC103626299 or LOC732837 or LOC103626299 or LOC103652693 or LOC103626299 or LOC103651303 or LOC103626299 or LOC100281392 or LOC103626299 or LOC100192647 or LOC103626299 or LOC103643302 or LOC103626299 or GRMZM2G428673 or LOC732837 or LOC103652693 or LOC732837 or LOC103651303 or LOC732837 or LOC100281392 or LOC732837 or LOC100192647 or LOC732837 or LOC103643302 or LOC732837 or GRMZM2G428673 or LOC103652693 or LOC103651303 or LOC103652693 or LOC100281392 or LOC103652693 or LOC100192647 or LOC103652693 or LOC103643302 or LOC103652693 or GRMZM2G428673 or LOC103651303 or LOC100281392 or LOC103651303 or LOC100192647 or LOC103651303 or LOC103643302 or LOC103651303 or GRMZM2G428673 or LOC100281392 or LOC100192647 or LOC100281392 or LOC103643302 or LOC100281392 or GRMZM2G428673 or LOC100192647 or LOC103643302 or LOC100192647 or GRMZM2G428673 or LOC103643302 or GRMZM2G428673 | -
MR00474[q] | S-Adenosyl-L-Methionine + B-Alanine ⇌ H+ + Adenosyl-Homo-Cys + N-Methyl-B-Alanine |  Mesophyll plastid | - | ss1 or LOC100279525 or ss1 or LOC103639092 or ss1 or GRMZM2G092497 or ss1 or LOC103636736 or ss1 or GRMZM2G000124 or ss1 or LOC100282588 or ss1 or LOC103633419 or ss1 or LOC103633604 or ss1 or GRMZM2G113640 or ss1 or LOC100384297 or ss1 or LOC100280406 or ss1 or LOC103651296 or ss1 or GRMZM2G158170 or ss1 or LOC100192479 or ss1 or LOC100501928 or ss1 or LOC103634597 or ss1 or LOC100273621 or ss1 or GRMZM2G074208 or ss1 or LOC103643502 or ss1 or LOC103643502 or ss1 or LOC100276386 or LOC100279525 or LOC103639092 or LOC100279525 or GRMZM2G092497 or LOC100279525 or LOC103636736 or LOC100279525 or GRMZM2G000124 or LOC100279525 or LOC100282588 or LOC100279525 or LOC103633419 or LOC100279525 or LOC103633604 or LOC100279525 or GRMZM2G113640 or LOC100279525 or LOC100384297 or LOC100279525 or LOC100280406 or LOC100279525 or LOC103651296 or LOC100279525 or GRMZM2G158170 or LOC100279525 or LOC100192479 or LOC100279525 or LOC100501928 or LOC100279525 or LOC103634597 or LOC100279525 or LOC100273621 or LOC100279525 or GRMZM2G074208 or LOC100279525 or LOC103643502 or LOC100279525 or LOC103643502 or LOC100279525 or LOC100276386 or LOC103639092 or GRMZM2G092497 or LOC103639092 or LOC103636736 or LOC103639092 or GRMZM2G000124 or LOC103639092 or LOC100282588 or LOC103639092 or LOC103633419 or LOC103639092 or LOC103633604 or LOC103639092 or GRMZM2G113640 or LOC103639092 or LOC100384297 or LOC103639092 or LOC100280406 or LOC103639092 or LOC103651296 or LOC103639092 or GRMZM2G158170 or LOC103639092 or LOC100192479 or LOC103639092 or LOC100501928 or LOC103639092 or LOC103634597 or LOC103639092 or LOC100273621 or LOC103639092 or GRMZM2G074208 or LOC103639092 or LOC103643502 or LOC103639092 or LOC103643502 or LOC103639092 or LOC100276386 or GRMZM2G092497 or LOC103636736 or GRMZM2G092497 or GRMZM2G000124 or GRMZM2G092497 or LOC100282588 or GRMZM2G092497 or LOC103633419 or GRMZM2G092497 or LOC103633604 or GRMZM2G092497 or GRMZM2G113640 or GRMZM2G092497 or LOC100384297 or GRMZM2G092497 or LOC100280406 or GRMZM2G092497 or LOC103651296 or GRMZM2G092497 or GRMZM2G158170 or GRMZM2G092497 or LOC100192479 or GRMZM2G092497 or LOC100501928 or GRMZM2G092497 or LOC103634597 or GRMZM2G092497 or LOC100273621 or GRMZM2G092497 or GRMZM2G074208 or GRMZM2G092497 or LOC103643502 or GRMZM2G092497 or LOC103643502 or GRMZM2G092497 or LOC100276386 or LOC103636736 or GRMZM2G000124 or LOC103636736 or LOC100282588 or LOC103636736 or LOC103633419 or LOC103636736 or LOC103633604 or LOC103636736 or GRMZM2G113640 or LOC103636736 or LOC100384297 or LOC103636736 or LOC100280406 or LOC103636736 or LOC103651296 or LOC103636736 or GRMZM2G158170 or LOC103636736 or LOC100192479 or LOC103636736 or LOC100501928 or LOC103636736 or LOC103634597 or LOC103636736 or LOC100273621 or LOC103636736 or GRMZM2G074208 or LOC103636736 or LOC103643502 or LOC103636736 or LOC103643502 or LOC103636736 or LOC100276386 or GRMZM2G000124 or LOC100282588 or GRMZM2G000124 or LOC103633419 or GRMZM2G000124 or LOC103633604 or GRMZM2G000124 or GRMZM2G113640 or GRMZM2G000124 or LOC100384297 or GRMZM2G000124 or LOC100280406 or GRMZM2G000124 or LOC103651296 or GRMZM2G000124 or GRMZM2G158170 or GRMZM2G000124 or LOC100192479 or GRMZM2G000124 or LOC100501928 or GRMZM2G000124 or LOC103634597 or GRMZM2G000124 or LOC100273621 or GRMZM2G000124 or GRMZM2G074208 or GRMZM2G000124 or LOC103643502 or GRMZM2G000124 or LOC103643502 or GRMZM2G000124 or LOC100276386 or LOC100282588 or LOC103633419 or LOC100282588 or LOC103633604 or LOC100282588 or GRMZM2G113640 or LOC100282588 or LOC100384297 or LOC100282588 or LOC100280406 or LOC100282588 or LOC103651296 or LOC100282588 or GRMZM2G158170 or LOC100282588 or LOC100192479 or LOC100282588 or LOC100501928 or LOC100282588 or LOC103634597 or LOC100282588 or LOC100273621 or LOC100282588 or GRMZM2G074208 or LOC100282588 or LOC103643502 or LOC100282588 or LOC103643502 or LOC100282588 or LOC100276386 or LOC103633419 or LOC103633604 or LOC103633419 or GRMZM2G113640 or LOC103633419 or LOC100384297 or LOC103633419 or LOC100280406 or LOC103633419 or LOC103651296 or LOC103633419 or GRMZM2G158170 or LOC103633419 or LOC100192479 or LOC103633419 or LOC100501928 or LOC103633419 or LOC103634597 or LOC103633419 or LOC100273621 or LOC103633419 or GRMZM2G074208 or LOC103633419 or LOC103643502 or LOC103633419 or LOC103643502 or LOC103633419 or LOC100276386 or LOC103633604 or GRMZM2G113640 or LOC103633604 or LOC100384297 or LOC103633604 or LOC100280406 or LOC103633604 or LOC103651296 or LOC103633604 or GRMZM2G158170 or LOC103633604 or LOC100192479 or LOC103633604 or LOC100501928 or LOC103633604 or LOC103634597 or LOC103633604 or LOC100273621 or LOC103633604 or GRMZM2G074208 or LOC103633604 or LOC103643502 or LOC103633604 or LOC103643502 or LOC103633604 or LOC100276386 or GRMZM2G113640 or LOC100384297 or GRMZM2G113640 or LOC100280406 or GRMZM2G113640 or LOC103651296 or GRMZM2G113640 or GRMZM2G158170 or GRMZM2G113640 or LOC100192479 or GRMZM2G113640 or LOC100501928 or GRMZM2G113640 or LOC103634597 or GRMZM2G113640 or LOC100273621 or GRMZM2G113640 or GRMZM2G074208 or GRMZM2G113640 or LOC103643502 or GRMZM2G113640 or LOC103643502 or GRMZM2G113640 or LOC100276386 or LOC100384297 or LOC100280406 or LOC100384297 or LOC103651296 or LOC100384297 or GRMZM2G158170 or LOC100384297 or LOC100192479 or LOC100384297 or LOC100501928 or LOC100384297 or LOC103634597 or LOC100384297 or LOC100273621 or LOC100384297 or GRMZM2G074208 or LOC100384297 or LOC103643502 or LOC100384297 or LOC103643502 or LOC100384297 or LOC100276386 or LOC100280406 or LOC103651296 or LOC100280406 or GRMZM2G158170 or LOC100280406 or LOC100192479 or LOC100280406 or LOC100501928 or LOC100280406 or LOC103634597 or LOC100280406 or LOC100273621 or LOC100280406 or GRMZM2G074208 or LOC100280406 or LOC103643502 or LOC100280406 or LOC103643502 or LOC100280406 or LOC100276386 or LOC103651296 or GRMZM2G158170 or LOC103651296 or LOC100192479 or LOC103651296 or LOC100501928 or LOC103651296 or LOC103634597 or LOC103651296 or LOC100273621 or LOC103651296 or GRMZM2G074208 or LOC103651296 or LOC103643502 or LOC103651296 or LOC103643502 or LOC103651296 or LOC100276386 or GRMZM2G158170 or LOC100192479 or GRMZM2G158170 or LOC100501928 or GRMZM2G158170 or LOC103634597 or GRMZM2G158170 or LOC100273621 or GRMZM2G158170 or GRMZM2G074208 or GRMZM2G158170 or LOC103643502 or GRMZM2G158170 or LOC103643502 or GRMZM2G158170 or LOC100276386 or LOC100192479 or LOC100501928 or LOC100192479 or LOC103634597 or LOC100192479 or LOC100273621 or LOC100192479 or GRMZM2G074208 or LOC100192479 or LOC103643502 or LOC100192479 or LOC103643502 or LOC100192479 or LOC100276386 or LOC100501928 or LOC103634597 or LOC100501928 or LOC100273621 or LOC100501928 or GRMZM2G074208 or LOC100501928 or LOC103643502 or LOC100501928 or LOC103643502 or LOC100501928 or LOC100276386 or LOC103634597 or LOC100273621 or LOC103634597 or GRMZM2G074208 or LOC103634597 or LOC103643502 or LOC103634597 or LOC103643502 or LOC103634597 or LOC100276386 or LOC100273621 or GRMZM2G074208 or LOC100273621 or LOC103643502 or LOC100273621 or LOC103643502 or LOC100273621 or LOC100276386 or GRMZM2G074208 or LOC103643502 or GRMZM2G074208 or LOC103643502 or GRMZM2G074208 or LOC100276386 or LOC103643502 or LOC103643502 or LOC103643502 or LOC100276386 or LOC103643502 or LOC100276386 | -
MR00865[q] | S-Adenosyl-L-Methionine + Nicotine ⇌ Adenosyl-Homo-Cys + N-Methylnicotinium Ion |  Mesophyll plastid | - | ss1 or LOC100279525 or ss1 or LOC103639092 or ss1 or GRMZM2G092497 or ss1 or LOC103636736 or ss1 or GRMZM2G000124 or ss1 or LOC100282588 or ss1 or LOC103633419 or ss1 or LOC103633604 or ss1 or GRMZM2G113640 or ss1 or LOC100384297 or ss1 or LOC100280406 or ss1 or LOC103651296 or ss1 or GRMZM2G158170 or ss1 or LOC100192479 or ss1 or LOC100501928 or ss1 or LOC103634597 or ss1 or LOC100273621 or ss1 or GRMZM2G074208 or ss1 or LOC103643502 or ss1 or LOC103643502 or ss1 or LOC100276386 or LOC100279525 or LOC103639092 or LOC100279525 or GRMZM2G092497 or LOC100279525 or LOC103636736 or LOC100279525 or GRMZM2G000124 or LOC100279525 or LOC100282588 or LOC100279525 or LOC103633419 or LOC100279525 or LOC103633604 or LOC100279525 or GRMZM2G113640 or LOC100279525 or LOC100384297 or LOC100279525 or LOC100280406 or LOC100279525 or LOC103651296 or LOC100279525 or GRMZM2G158170 or LOC100279525 or LOC100192479 or LOC100279525 or LOC100501928 or LOC100279525 or LOC103634597 or LOC100279525 or LOC100273621 or LOC100279525 or GRMZM2G074208 or LOC100279525 or LOC103643502 or LOC100279525 or LOC103643502 or LOC100279525 or LOC100276386 or LOC103639092 or GRMZM2G092497 or LOC103639092 or LOC103636736 or LOC103639092 or GRMZM2G000124 or LOC103639092 or LOC100282588 or LOC103639092 or LOC103633419 or LOC103639092 or LOC103633604 or LOC103639092 or GRMZM2G113640 or LOC103639092 or LOC100384297 or LOC103639092 or LOC100280406 or LOC103639092 or LOC103651296 or LOC103639092 or GRMZM2G158170 or LOC103639092 or LOC100192479 or LOC103639092 or LOC100501928 or LOC103639092 or LOC103634597 or LOC103639092 or LOC100273621 or LOC103639092 or GRMZM2G074208 or LOC103639092 or LOC103643502 or LOC103639092 or LOC103643502 or LOC103639092 or LOC100276386 or GRMZM2G092497 or LOC103636736 or GRMZM2G092497 or GRMZM2G000124 or GRMZM2G092497 or LOC100282588 or GRMZM2G092497 or LOC103633419 or GRMZM2G092497 or LOC103633604 or GRMZM2G092497 or GRMZM2G113640 or GRMZM2G092497 or LOC100384297 or GRMZM2G092497 or LOC100280406 or GRMZM2G092497 or LOC103651296 or GRMZM2G092497 or GRMZM2G158170 or GRMZM2G092497 or LOC100192479 or GRMZM2G092497 or LOC100501928 or GRMZM2G092497 or LOC103634597 or GRMZM2G092497 or LOC100273621 or GRMZM2G092497 or GRMZM2G074208 or GRMZM2G092497 or LOC103643502 or GRMZM2G092497 or LOC103643502 or GRMZM2G092497 or LOC100276386 or LOC103636736 or GRMZM2G000124 or LOC103636736 or LOC100282588 or LOC103636736 or LOC103633419 or LOC103636736 or LOC103633604 or LOC103636736 or GRMZM2G113640 or LOC103636736 or LOC100384297 or LOC103636736 or LOC100280406 or LOC103636736 or LOC103651296 or LOC103636736 or GRMZM2G158170 or LOC103636736 or LOC100192479 or LOC103636736 or LOC100501928 or LOC103636736 or LOC103634597 or LOC103636736 or LOC100273621 or LOC103636736 or GRMZM2G074208 or LOC103636736 or LOC103643502 or LOC103636736 or LOC103643502 or LOC103636736 or LOC100276386 or GRMZM2G000124 or LOC100282588 or GRMZM2G000124 or LOC103633419 or GRMZM2G000124 or LOC103633604 or GRMZM2G000124 or GRMZM2G113640 or GRMZM2G000124 or LOC100384297 or GRMZM2G000124 or LOC100280406 or GRMZM2G000124 or LOC103651296 or GRMZM2G000124 or GRMZM2G158170 or GRMZM2G000124 or LOC100192479 or GRMZM2G000124 or LOC100501928 or GRMZM2G000124 or LOC103634597 or GRMZM2G000124 or LOC100273621 or GRMZM2G000124 or GRMZM2G074208 or GRMZM2G000124 or LOC103643502 or GRMZM2G000124 or LOC103643502 or GRMZM2G000124 or LOC100276386 or LOC100282588 or LOC103633419 or LOC100282588 or LOC103633604 or LOC100282588 or GRMZM2G113640 or LOC100282588 or LOC100384297 or LOC100282588 or LOC100280406 or LOC100282588 or LOC103651296 or LOC100282588 or GRMZM2G158170 or LOC100282588 or LOC100192479 or LOC100282588 or LOC100501928 or LOC100282588 or LOC103634597 or LOC100282588 or LOC100273621 or LOC100282588 or GRMZM2G074208 or LOC100282588 or LOC103643502 or LOC100282588 or LOC103643502 or LOC100282588 or LOC100276386 or LOC103633419 or LOC103633604 or LOC103633419 or GRMZM2G113640 or LOC103633419 or LOC100384297 or LOC103633419 or LOC100280406 or LOC103633419 or LOC103651296 or LOC103633419 or GRMZM2G158170 or LOC103633419 or LOC100192479 or LOC103633419 or LOC100501928 or LOC103633419 or LOC103634597 or LOC103633419 or LOC100273621 or LOC103633419 or GRMZM2G074208 or LOC103633419 or LOC103643502 or LOC103633419 or LOC103643502 or LOC103633419 or LOC100276386 or LOC103633604 or GRMZM2G113640 or LOC103633604 or LOC100384297 or LOC103633604 or LOC100280406 or LOC103633604 or LOC103651296 or LOC103633604 or GRMZM2G158170 or LOC103633604 or LOC100192479 or LOC103633604 or LOC100501928 or LOC103633604 or LOC103634597 or LOC103633604 or LOC100273621 or LOC103633604 or GRMZM2G074208 or LOC103633604 or LOC103643502 or LOC103633604 or LOC103643502 or LOC103633604 or LOC100276386 or GRMZM2G113640 or LOC100384297 or GRMZM2G113640 or LOC100280406 or GRMZM2G113640 or LOC103651296 or GRMZM2G113640 or GRMZM2G158170 or GRMZM2G113640 or LOC100192479 or GRMZM2G113640 or LOC100501928 or GRMZM2G113640 or LOC103634597 or GRMZM2G113640 or LOC100273621 or GRMZM2G113640 or GRMZM2G074208 or GRMZM2G113640 or LOC103643502 or GRMZM2G113640 or LOC103643502 or GRMZM2G113640 or LOC100276386 or LOC100384297 or LOC100280406 or LOC100384297 or LOC103651296 or LOC100384297 or GRMZM2G158170 or LOC100384297 or LOC100192479 or LOC100384297 or LOC100501928 or LOC100384297 or LOC103634597 or LOC100384297 or LOC100273621 or LOC100384297 or GRMZM2G074208 or LOC100384297 or LOC103643502 or LOC100384297 or LOC103643502 or LOC100384297 or LOC100276386 or LOC100280406 or LOC103651296 or LOC100280406 or GRMZM2G158170 or LOC100280406 or LOC100192479 or LOC100280406 or LOC100501928 or LOC100280406 or LOC103634597 or LOC100280406 or LOC100273621 or LOC100280406 or GRMZM2G074208 or LOC100280406 or LOC103643502 or LOC100280406 or LOC103643502 or LOC100280406 or LOC100276386 or LOC103651296 or GRMZM2G158170 or LOC103651296 or LOC100192479 or LOC103651296 or LOC100501928 or LOC103651296 or LOC103634597 or LOC103651296 or LOC100273621 or LOC103651296 or GRMZM2G074208 or LOC103651296 or LOC103643502 or LOC103651296 or LOC103643502 or LOC103651296 or LOC100276386 or GRMZM2G158170 or LOC100192479 or GRMZM2G158170 or LOC100501928 or GRMZM2G158170 or LOC103634597 or GRMZM2G158170 or LOC100273621 or GRMZM2G158170 or GRMZM2G074208 or GRMZM2G158170 or LOC103643502 or GRMZM2G158170 or LOC103643502 or GRMZM2G158170 or LOC100276386 or LOC100192479 or LOC100501928 or LOC100192479 or LOC103634597 or LOC100192479 or LOC100273621 or LOC100192479 or GRMZM2G074208 or LOC100192479 or LOC103643502 or LOC100192479 or LOC103643502 or LOC100192479 or LOC100276386 or LOC100501928 or LOC103634597 or LOC100501928 or LOC100273621 or LOC100501928 or GRMZM2G074208 or LOC100501928 or LOC103643502 or LOC100501928 or LOC103643502 or LOC100501928 or LOC100276386 or LOC103634597 or LOC100273621 or LOC103634597 or GRMZM2G074208 or LOC103634597 or LOC103643502 or LOC103634597 or LOC103643502 or LOC103634597 or LOC100276386 or LOC100273621 or GRMZM2G074208 or LOC100273621 or LOC103643502 or LOC100273621 or LOC103643502 or LOC100273621 or LOC100276386 or GRMZM2G074208 or LOC103643502 or GRMZM2G074208 or LOC103643502 or GRMZM2G074208 or LOC100276386 or LOC103643502 or LOC103643502 or LOC103643502 or LOC100276386 or LOC103643502 or LOC100276386 | -
MR00508[q] | Dihydrosterculic-Acid → 2 H+ + Sterculate |  Mesophyll plastid | - | - | -
MR00682[q] | CoA + ATP + (9Z)-Octadecenoic Acid → Diphosphate + AMP + C18:1-Fa_CoA |  Mesophyll plastid | - | LOC100281538 or LOC100281538 or LOC100281538 or LOC103640823 or LOC100281538 or LOC100279270 or LOC100281538 or LOC103632349 or LOC100281538 or LOC100304373 or LOC100281538 or LOC100304373 or LOC100281538 or LOC100281546 or LOC100281538 or LOC103654554 or LOC100281538 or LOC100281785 or LOC100281538 or LOC100283944 or LOC100281538 or LOC100383523 or LOC100281538 or LOC103632349 or LOC100281538 or LOC100283944 or LOC100281538 or LOC100285568 or LOC100281538 or LOC103640823 or LOC100281538 or LOC100279270 or LOC100281538 or LOC103632349 or LOC100281538 or LOC100304373 or LOC100281538 or LOC100304373 or LOC100281538 or LOC100281546 or LOC100281538 or LOC103654554 or LOC100281538 or LOC100281785 or LOC100281538 or LOC100283944 or LOC100281538 or LOC100383523 or LOC100281538 or LOC103632349 or LOC100281538 or LOC100283944 or LOC100281538 or LOC100285568 or LOC103640823 or LOC100279270 or LOC103640823 or LOC103632349 or LOC103640823 or LOC100304373 or LOC103640823 or LOC100304373 or LOC103640823 or LOC100281546 or LOC103640823 or LOC103654554 or LOC103640823 or LOC100281785 or LOC103640823 or LOC100283944 or LOC103640823 or LOC100383523 or LOC103640823 or LOC103632349 or LOC103640823 or LOC100283944 or LOC103640823 or LOC100285568 or LOC100279270 or LOC103632349 or LOC100279270 or LOC100304373 or LOC100279270 or LOC100304373 or LOC100279270 or LOC100281546 or LOC100279270 or LOC103654554 or LOC100279270 or LOC100281785 or LOC100279270 or LOC100283944 or LOC100279270 or LOC100383523 or LOC100279270 or LOC103632349 or LOC100279270 or LOC100283944 or LOC100279270 or LOC100285568 or LOC103632349 or LOC100304373 or LOC103632349 or LOC100304373 or LOC103632349 or LOC100281546 or LOC103632349 or LOC103654554 or LOC103632349 or LOC100281785 or LOC103632349 or LOC100283944 or LOC103632349 or LOC100383523 or LOC103632349 or LOC103632349 or LOC103632349 or LOC100283944 or LOC103632349 or LOC100285568 or LOC100304373 or LOC100304373 or LOC100304373 or LOC100281546 or LOC100304373 or LOC103654554 or LOC100304373 or LOC100281785 or LOC100304373 or LOC100283944 or LOC100304373 or LOC100383523 or LOC100304373 or LOC103632349 or LOC100304373 or LOC100283944 or LOC100304373 or LOC100285568 or LOC100304373 or LOC100281546 or LOC100304373 or LOC103654554 or LOC100304373 or LOC100281785 or LOC100304373 or LOC100283944 or LOC100304373 or LOC100383523 or LOC100304373 or LOC103632349 or LOC100304373 or LOC100283944 or LOC100304373 or LOC100285568 or LOC100281546 or LOC103654554 or LOC100281546 or LOC100281785 or LOC100281546 or LOC100283944 or LOC100281546 or LOC100383523 or LOC100281546 or LOC103632349 or LOC100281546 or LOC100283944 or LOC100281546 or LOC100285568 or LOC103654554 or LOC100281785 or LOC103654554 or LOC100283944 or LOC103654554 or LOC100383523 or LOC103654554 or LOC103632349 or LOC103654554 or LOC100283944 or LOC103654554 or LOC100285568 or LOC100281785 or LOC100283944 or LOC100281785 or LOC100383523 or LOC100281785 or LOC103632349 or LOC100281785 or LOC100283944 or LOC100281785 or LOC100285568 or LOC100283944 or LOC100383523 or LOC100283944 or LOC103632349 or LOC100283944 or LOC100283944 or LOC100283944 or LOC100285568 or LOC100383523 or LOC103632349 or LOC100383523 or LOC100283944 or LOC100383523 or LOC100285568 or LOC103632349 or LOC100283944 or LOC103632349 or LOC100285568 or LOC100283944 or LOC100285568 | -
MR01090[q]: (16 0)-LPA to (16 0-18 1) PA | C18:1-Fa_CoA + 1-Palmitoylglycerol 3-Phosphate → CoA + 16:0/18:1-PA |  Mesophyll plastid | - | - | -
MR01100[q]: (16 0-18 1) PA to (16 0-18 1)-DAG | H2O + 16:0/18:1-PA → Orthophosphate + (16:0-18:1)-DAG |  Mesophyll plastid | - | - | -
MR01108[q]: (16 0-18 1)-DAG to (16 0-18 1)-MGDG | UDP-Alpha-D-Galactose + (16:0-18:1)-DAG ⇌ UDP + 16:0/18:1-MGDG |  Mesophyll plastid | - | - | -
MR01145[q]: (16 0-18 1)-MGDG to (16 0-18 1)-DGDG | UDP-Alpha-D-Galactose + 16:0/18:1-MGDG ⇌ UDP + 16:0/18:1-DGDG |  Mesophyll plastid | - | - | -
MR01131[q]: (16 0-18 1)-DGDG to (16 0-18 2)-DGDG | 16:0/18:1-DGDG → 2 H+ + 16:0/18:2-DGDG |  Mesophyll plastid | - | - | -
MR01132[q]: (16 0-18 2)-DGDG to (16 0-18 3)-DGDG | 16:0/18:2-DGDG → 2 H+ + 16:0/18:3-DGDG |  Mesophyll plastid | - | - | -
MR01146[q]: (16 0-18 2)-MGDG to (16 0-18 2)-DGDG | UDP-Alpha-D-Galactose + 16:0/18:2-MGDG ⇌ UDP + 16:0/18:2-DGDG |  Mesophyll plastid | - | - | -
MR01157[q]: (16 0-18 1)-DAG to (16 0-18 1)-SQDG | UDP-6-Sulfoquinovose + (16:0-18:1)-DAG ⇌ UDP + 16:0/18:1-SQDG |  Mesophyll plastid | - | - | -
MR01161[q]: (16 0-18 1)-SQDG to (16 0-18 2)-SQDG | 16:0/18:1-SQDG → 2 H+ + 16:0/18:2-SQDG |  Mesophyll plastid | - | - | -
MR01156[q]: (16 0-18 2)-DAG to (16 0-18 2)-SQDG | UDP-6-Sulfoquinovose + (16:0-18:2)-DAG ⇌ UDP + 16:0/18:2-SQDG |  Mesophyll plastid | - | - | -
MR01160[q]: (16 0-18 2)-SQDG to (16 0-18 3)-SQDG | 16:0/18:2-SQDG → 2 H+ + 16:0/18:3-SQDG |  Mesophyll plastid | - | - | -
MR01158[q]: (16 0-18 3)-DAG to (16 0-18 3)-SQDG | UDP-6-Sulfoquinovose + (16:0-18:3)-DAG ⇌ UDP + 16:0/18:3-SQDG |  Mesophyll plastid | - | - | -
MR01251[q]: (16 0-18 1)-DAG to (18 1)-2AG and Palmitic Acid | H2O + (16:0-18:1)-DAG → (18:1)-2AG + C16:0-Ffa |  Mesophyll plastid | - | - | -
MR01263[q]: (18 1)-2AG to (18 1)-1AG | (18:1)-2AG → (18:1)-1AG |  Mesophyll plastid | - | - | -
MR01269[q]: (18 1)-1AG to Oleic acid | H2O + (18:1)-1AG → (9Z)-Octadecenoic Acid + Glycerol |  Mesophyll plastid | - | - | -
MR01203[q]: (16 0-18 1) PA to (16 0-18 1)-CDP-DAG | CTP + 16:0/18:1-PA → Diphosphate + (16:0-18:1)-CDP-DAG |  Mesophyll plastid | - | - | -
MR01212[q]: (16 0-18 1)-CDP-DAG to (16 0-18 1)-PGP | Glycerol-3P + (16:0-18:1)-CDP-DAG → CMP + (16:0-18:1)-PGP |  Mesophyll plastid | - | - | -
MR01221[q]: (16 0-18 1)-PGP to (16 0-18 1)-PG | H2O + (16:0-18:1)-PGP → Orthophosphate + (16:0-18:1)-PG |  Mesophyll plastid | - | - | -
MR01229[q]: (16 0-18 1)-PG to (16 1t-18 1)-PG | (16:0-18:1)-PG → 2 H+ + (18:1-16:1t)-PG |  Mesophyll plastid | - | - | -
MR01234[q]: (16 1t-18 1)-PG to (16 1t-18 2)-PG | (18:1-16:1t)-PG → 2 H+ + (18:2-16:1t)-PG |  Mesophyll plastid | - | - | -
MR01235[q]: (16 1t-18 2)-PG to (16 1t-18 3)-PG | (18:2-16:1t)-PG → 2 H+ + (18:3-16:1t)-PG |  Mesophyll plastid | - | - | -
MR01249[q]: (18 3-16 1t)-PG to (18 3-16 1t)-DAG | H2O + (18:3-16:1t)-PG → Glycerol-3P + (18:316:1t)-DAG |  Mesophyll plastid | - | - | -
MR01085[q]: 16 0 LPA synthesis | Glycerol-3P + C16:0-Fa_CoA ⇌ CoA + 1-Palmitoylglycerol 3-Phosphate |  Mesophyll plastid | - | - | -
MR01092[q]: (16 0)-LPA to (16 0-18 0)-PA | 1-Palmitoylglycerol 3-Phosphate + C18:0-Fa_CoA → CoA + 16:0/18:0-PA |  Mesophyll plastid | - | - | -
MR01106[q]: (16 0-18 0) PA to (16 0-18 0)-DAG | H2O + 16:0/18:0-PA → Orthophosphate + (16:0-18:0)-DAG |  Mesophyll plastid | - | - | -
MR01112[q]: (16 0-18 0)-DAG to (16 0-18 0)-MGDG | UDP-Alpha-D-Galactose + (16:0-18:0)-DAG ⇌ UDP + 16:0/18:0-MGDG |  Mesophyll plastid | - | - | -
MR01148[q]: (16 0-18 0)-MGDG to (16 0-18 0)-DGDG | UDP-Alpha-D-Galactose + 16:0/18:0-MGDG ⇌ UDP + 16:0/18:0-DGDG |  Mesophyll plastid | - | - | -
MR01159[q]: (16 0-18 0)-DAG to (16 0-18 0)-SQDG | UDP-6-Sulfoquinovose + (16:0-18:0)-DAG ⇌ UDP + 16:0/18:0-SQDG |  Mesophyll plastid | - | - | -
MR01253[q]: (16 0-18 0)-DAG to (18 0)-2AG and Palmitic Acid | H2O + (16:0-18:0)-DAG → C16:0-Ffa + (18:0)-2AG |  Mesophyll plastid | - | - | -
MR01264[q]: (18 0)-2AG to (18 0)-1AG | (18:0)-2AG → (18:0)-1AG |  Mesophyll plastid | - | - | -
MR01270[q]: (18 0)-1AG to Stearic Acid | H2O + (18:0)-1AG → C18:0-Ffa + Glycerol |  Mesophyll plastid | - | - | -
MR01205[q]: (16 0-18 0)-PA to (16 0-18 0)-CDP-DAG | CTP + 16:0/18:0-PA → Diphosphate + (16:0-18:0)-CDP-DAG |  Mesophyll plastid | - | - | -
MR01214[q]: (16 0-18 0)-CDP-DAG to (16 0-18 0)-PGP | Glycerol-3P + (16:0-18:0)-CDP-DAG → CMP + (16:0-18:0)-PGP |  Mesophyll plastid | - | - | -
MR01223[q]: (16 0-18 0)-PGP to (16 0-18 0)-PG | H2O + (16:0-18:0)-PGP → Orthophosphate + (16:0-18:0)-PG |  Mesophyll plastid | - | - | -
MR01240[q]: (16 0-18 0)-PG to (16 0-18 0)-DAG | H2O + (16:0-18:0)-PG → Glycerol-3P + (16:0-18:0)-DAG |  Mesophyll plastid | - | - | -
MR01086[q]: 18 0 LPA synthesis | Glycerol-3P + C18:0-Fa_CoA ⇌ CoA + C18:0-Lpa |  Mesophyll plastid | - | - | -
MR01091[q]: (18 0)-LPA to (18 0-18 0)-PA | C18:0-Fa_CoA + C18:0-Lpa → CoA + 18:0/18:0-PA |  Mesophyll plastid | - | - | -
MR01105[q]: (18 0-18 0) PA to (18 0-18 0)-DAG | H2O + 18:0/18:0-PA → Orthophosphate + (18:0-18:0)-DAG |  Mesophyll plastid | - | - | -
MR01111[q]: (18 0-18 0)-DAG to (18 0-18 0)-MGDG | UDP-Alpha-D-Galactose + (18:0-18:0)-DAG ⇌ UDP + 18:0/18:0-MGDG |  Mesophyll plastid | - | - | -
MR01149[q]: (18 0-18 0)-MGDG to (18 0-18 0)-DGDG | UDP-Alpha-D-Galactose + 18:0/18:0-MGDG ⇌ UDP + 18:0/18:0-DGDG |  Mesophyll plastid | - | - | -
MR01252[q]: (18 0-18 0)-DAG to (18 0)-2AG and Stearic Acid | H2O + (18:0-18:0)-DAG → (18:0)-2AG + C18:0-Ffa |  Mesophyll plastid | - | - | -
MR01204[q]: (18 0-18 0)-PA to (18 0-18 0)-CDP-DAG | CTP + 18:0/18:0-PA → Diphosphate + (18:0-18:0)-CDP-DAG |  Mesophyll plastid | - | - | -
MR01213[q]: (18 0-18 0)-CDP-DAG to (18 0-18 0)-PGP | Glycerol-3P + (18:0-18:0)-CDP-DAG → CMP + (18:0-18:0)-PGP |  Mesophyll plastid | - | - | -
MR01222[q]: (18 0-18 0)-PGP to (18 0-18 0)-PG | H2O + (18:0-18:0)-PGP → Orthophosphate + (18:0-18:0)-PG |  Mesophyll plastid | - | - | -
MR01239[q]: (18 0-18 0)-PG to (18 0-18 0)-DAG | H2O + (18:0-18:0)-PG → Glycerol-3P + (18:0-18:0)-DAG |  Mesophyll plastid | - | - | -
MR01088[q]: 18 3 LPA synthesis | Glycerol-3P + (9Z,12Z,15Z)-Octadecatrienoyl-CoA ⇌ CoA + C18:3-Lpa |  Mesophyll plastid | - | - | -
MR01095[q]: (18 3)-LPA to (18 3-18 3)-PA | (9Z,12Z,15Z)-Octadecatrienoyl-CoA + C18:3-Lpa → CoA + 18:3/18:3-PA |  Mesophyll plastid | - | - | -
MR01103[q]: (18 3-18 3) PA to (18 3-18 3)-DAG | H2O + 18:3/18:3-PA → Orthophosphate + (18:3-18:3)-DAG |  Mesophyll plastid | - | - | -
MR01256[q]: (18 3-18 3)-DAG to (18 3)-2AG and (9Z,12Z,15Z)-Octadecatrienoic acid | H2O + (18:3-18:3)-DAG → (9Z,12Z,15Z)-Octadecatrienoic Acid + (18:3)-2AG |  Mesophyll plastid | - | - | -
MR01266[q]: (18 3)-2AG to (18 3)-1AG | (18:3)-2AG → (18:3)-1AG |  Mesophyll plastid | - | - | -
MR01272[q]: (18 3)-1AG to (9Z,12Z,15Z)-Octadecatrienoic acid | H2O + (18:3)-1AG → (9Z,12Z,15Z)-Octadecatrienoic Acid + Glycerol |  Mesophyll plastid | - | - | -
MR01208[q]: (18 3-18 3)-PA to (18 3-18 3)-CDP-DAG | CTP + 18:3/18:3-PA → Diphosphate + (18:3-18:3)-CDP-DAG |  Mesophyll plastid | - | - | -
MR01217[q]: (18 3-18 3)-CDP-DAG to (18 3-18 3)-PGP | Glycerol-3P + (18:3-18:3)-CDP-DAG → CMP + (18:3-18:3)-PGP |  Mesophyll plastid | - | - | -
MR01226[q]: (18 3-18 3)-PGP to (18 3-18 3)-PG | H2O + (18:3-18:3)-PGP → Orthophosphate + (18:3-18:3)-PG |  Mesophyll plastid | - | - | -
MR01243[q]: (18 3-18 3)-PG to (18 3-18 3)-DAG | H2O + (18:3-18:3)-PG → Glycerol-3P + (18:3-18:3)-DAG |  Mesophyll plastid | - | - | -
MR01211[q]: (18 1-18 1)-CDP-DAG to (18 1-18 1)-PGP | Glycerol-3P + (18:1-18:1)-CDP-DAG → CMP + (18:1-18:1)-PGP |  Mesophyll plastid | - | - | -
MR01220[q]: (18 1-18 1)-PGP to (18 1-18 1)-PG | H2O + (18:1-18:1)-PGP → Orthophosphate + (18:1-18:1)-PG |  Mesophyll plastid | - | - | -
MR01237[q]: (18 1-18 1)-PG to (18 1-18 1)-DAG | H2O + (18:1-18:1)-PG → Glycerol-3P + (18:1-18:1)-DAG |  Mesophyll plastid | - | - | -
MR01216[q]: (16 0-18 2)-CDP-DAG to (16 0-18 2)-PGP | Glycerol-3P + (16:0-18:2)-CDP-DAG → CMP + (16:0-18:2)-PGP |  Mesophyll plastid | - | - | -
MR01225[q]: (16 0-18 2)-PGP to (16 0-18 2)-PG | H2O + (16:0-18:2)-PGP → Orthophosphate + (16:0-18:2)-PG |  Mesophyll plastid | - | - | -
MR01231[q]: (16 0-18 2)-PG to (16 1t-18 2)-PG | (16:0-18:2)-PG → 2 H+ + (18:2-16:1t)-PG |  Mesophyll plastid | - | - | -
MR01248[q]: (18 2-16 1t)-PG to (18 2-16 1t)-DAG | H2O + (18:2-16:1t)-PG → Glycerol-3P + (18:2-16:1t)-DAG |  Mesophyll plastid | - | - | -
MR01218[q]: (16 0-18 3)-CDP-DAG to (16 0-18 3)-PGP | Glycerol-3P + (16:0-18:3)-CDP-DAG → CMP + (16:0-18:3)-PGP |  Mesophyll plastid | - | - | -
MR01227[q]: (16 0-18 3)-PGP to (16 0-18 3)-PG | H2O + (16:0-18:3)-PGP → Orthophosphate + (16:0-18:3)-PG |  Mesophyll plastid | - | - | -
MR01233[q]: (16 0-18 3)-PG to (16 1t-18 3)-PG | (16:0-18:3)-PG → 2 H+ + (18:3-16:1t)-PG |  Mesophyll plastid | - | - | -
MR01244[q]: (16 0-18 3)-PG to (16 0-18 3)-DAG | H2O + (16:0-18:3)-PG → Glycerol-3P + (16:0-18:3)-DAG |  Mesophyll plastid | - | - | -
MR01219[q]: (16 0-16 0)-CDP-DAG to (16 0-16 0)-PGP | Glycerol-3P + (16:0-16:0)-CDP-DAG → CMP + (16:0-16:0)-PGP |  Mesophyll plastid | - | - | -
MR01228[q]: (16 0-16 0)-PGP to (16 0-16 0)-PG | H2O + (16:0-16:0)-PGP → Orthophosphate + (16:0-16:0)-PG |  Mesophyll plastid | - | - | -
MR01236[q]: (16 0-16 0)-PG to (16 0-16 1t)-PG | (16:0-16:0)-PG → 2 H+ + (16:0-16:1t)-PG |  Mesophyll plastid | - | - | -
MR01246[q]: (16 0-16 1t)-PG to (16 0-16 1t)-DAG | H2O + (16:0-16:1t)-PG → Glycerol-3P + (16:0-16:1t)-DAG |  Mesophyll plastid | - | - | -
R08657[q]: sn-glycerol 3-phosphate ubiquinone oxidoreductase | Glycerol-3P + Ubiquinone → Ubiquinol + Dihydroxy-Acetone-Phosphate |  Mesophyll plastid | - | LOC100279981 or GRMZM2G012966 or LOC100279981 or LOC100272785 or GRMZM2G012966 or LOC100272785 | -
MR01259[q]: (16 0-16 1t)-DAG to (16 1t)-2AG and Palmitic Acid | H2O + (16:0-16:1t)-DAG → C16:0-Ffa + (16:1t)-2AG |  Mesophyll plastid | - | - | -
MR01268[q]: (16 1t)-2AG to (16 1t)-1AG | (16:1t)-2AG → (16:1t)-1AG |  Mesophyll plastid | - | - | -
MR01274[q]: (16 1t)-1AG to trans-9-Hexadecenoic acid | H2O + (16:1t)-1AG → Glycerol + C16:1T-Ffa |  Mesophyll plastid | - | - | -
MR01245[q]: (16 0-16 0)-PG to (16 0-16 0)-DAG | H2O + (16:0-16:0)-PG → Glycerol-3P + (16:0-16:0)-DAG |  Mesophyll plastid | - | - | -
MR01258[q]: (16 0-16 0)-DAG to (16 0)-2AG and Palmitic Acid | H2O + (16:0-16:0)-DAG → C16:0-Ffa + (16:0)-2AG |  Mesophyll plastid | - | - | -
MR01267[q]: (16 0)-2AG to (16 0)-1AG | (16:0)-2AG → (16:0)-1AG |  Mesophyll plastid | - | - | -
MR01273[q]: (16 0)-1AG to Palmitic Acid | H2O + (16:0)-1AG → C16:0-Ffa + Glycerol |  Mesophyll plastid | - | - | -
MR01290[q] | UDP-Alpha-D-Galactose + (16:0-16:0)-DAG ⇌ UDP + 16:0/16:0-MGDG |  Mesophyll plastid | - | - | -
MR01286[q] | UDP-Alpha-D-Galactose + 16:0/16:0-MGDG ⇌ UDP + 16:0/16:0-DGDG |  Mesophyll plastid | - | - | -
MR01296[q] | UDP-6-Sulfoquinovose + (16:0-16:0)-DAG ⇌ UDP + 16:0/16:0-SQDG |  Mesophyll plastid | - | - | -